One subsystem of Path2Models BMID000000141678, a genome-scale metabolic model of Rhodopseudomonas palustris (strain DX-1): 28 reactions and 46 genes.
The model assigns no subsystems; reactions are grouped by the KEGG pathway of their KEGG reaction, so a group may be only a fragment of its pathway. Arrows are two-way because the pipeline did not curate directions.

- acetoacetate + succinyl-CoA(5-) <=> acetoacetyl-CoA(4-) + succinate(2-) in the intracellular. succinyl-CoA:acetoacetate CoA-transferase (EC 2.8.3.5), encoded by Rpdx1_4367 or Rpdx1_4368.
- CoA + acetoacetyl-CoA(4-) <=> 2 acetyl-CoA(4-) in the intracellular. Acetyl-CoA:acetyl-CoA C-acetyltransferase (EC 2.3.1.16, 2.3.1.9), encoded by Rpdx1_0561 or Rpdx1_0977 or Rpdx1_1635 or Rpdx1_1908 or Rpdx1_2237 or Rpdx1_3601 or Rpdx1_3775 or Rpdx1_3821 or Rpdx1_4564.
- acetoacetate + acetyl-CoA(4-) <=> (3S)-3-hydroxy-3-methylglutaryl-CoA(5-) in the intracellular. (S)-3-hydroxy-3-methylglutaryl-CoA acetoacetate-lyase (acetyl-CoA-forming) (EC 4.1.3.4), encoded by Rpdx1_2925 or MetaCyc_GHQR_2964_MONOMER.
- H2O + 3-methylglutaconyl-CoA <=> (3S)-3-hydroxy-3-methylglutaryl-CoA(5-) in the intracellular. (S)-3-Hydroxy-3-methylglutaryl-CoA hydro-lyase (trans-3-methylglutaconyl-CoA-forming) (EC 4.2.1.18), no gene assigned.
- H(+) + ADP + phosphate + 3-methylglutaconyl-CoA <=> ATP + 3-methylbut-2-enoyl-CoA + bicarbonate in the intracellular. 3-Methylcrotonoyl-CoA:carbon-dioxide ligase (ADP-forming) (EC 6.4.1.4), encoded by Rpdx1_2926 or Rpdx1_2927.
- H(+) + (S)-methylmalonyl-CoA(5-) + ADP + phosphate <=> ATP + bicarbonate + propionyl-CoA(4-) in the intracellular. Propanoyl-CoA:carbon-dioxide ligase (ADP-forming) (EC 6.4.1.3), encoded by Rpdx1_2227 or Rpdx1_2252.
- CoA + NAD(+) + (S)-methylmalonate semialdehyde <=> NADH(2-) + CO(2) + propionyl-CoA(4-) in the intracellular. (S)-Methylmalonate semialdehyde:NAD+ oxidoreductase (CoA-propanoylating) (EC 1.2.1.27), encoded by Rpdx1_1925.
- 2 H(+) + (S)-3-methyl-2-oxovalerate + Thiamine diphosphate <=> CO(2) + 2-Methyl-1-hydroxybutyl-TPP in the intracellular. R07603 (EC 1.2.4.4), encoded by Rpdx1_0453 or Rpdx1_2640.
- H(+) + [Dihydrolipoyllysine-residue (2-methylpropanoyl)transferase] S-(2-methylbutanoyl)dihydrolipoyllysine + Thiamine diphosphate <=> 2-Methyl-1-hydroxybutyl-TPP + Enzyme N6-(lipoyl)lysine in the intracellular. R07604 (EC 1.2.4.4), encoded by Rpdx1_0453 or Rpdx1_2640.
- H(+) + NADH(2-) + Enzyme N6-(lipoyl)lysine <=> dihydrolipoylprotein + NAD(+) in the intracellular. enzyme N6-(dihydrolipoyl)lysine:NAD+ oxidoreductase (EC 1.8.1.4), encoded by Rpdx1_0453 or Rpdx1_2640 or Rpdx1_0449 or Rpdx1_0450 or Rpdx1_4214 or Rpdx1_4215 or Rpdx1_4216 or Rpdx1_1426 or Rpdx1_1427 or Rpdx1_2636 or Rpdx1_2637 or Rpdx1_2639.
- dihydrolipoylprotein + 2-methylbutanoyl-CoA <=> CoA + [Dihydrolipoyllysine-residue (2-methylpropanoyl)transferase] S-(2-methylbutanoyl)dihydrolipoyllysine in the intracellular. (S)-2-methylbutanoyl-CoA:enzyme N6-(dihydrolipoyl)lysine S-(2-methylbutanoyl)transferase (EC 2.3.1.168), encoded by Rpdx1_0453 or Rpdx1_2640.
- 3-hydroxy-2-isobutyrate + NAD(+) <=> H(+) + NADH(2-) + (S)-methylmalonate semialdehyde in the intracellular. 3-Hydroxy-2-methylpropanoate:NAD+ oxidoreductase (EC 1.1.1.31, 1.1.1.35), encoded by Rpdx1_0979 or MetaCyc_GHQR_1953_MONOMER.
- L-alanine zwitterion + (S)-methylmalonate semialdehyde <=> (S)-3-aminoisobutyric acid zwitterion + pyruvate in the intracellular. L-Alanine:3-oxopropanoate aminotransferase (EC 2.6.1.18), encoded by Rpdx1_1349.
- 2-oxoglutarate + (S)-3-aminoisobutyric acid zwitterion <=> L-glutamate + (S)-methylmalonate semialdehyde in the intracellular. L-3-amino-isobutanoate:2-oxoglutarate aminotransferase (EC 2.6.1.22), no gene assigned.
- 3-methyl-2-oxobutanoate + L-glutamate <=> L-valine zwitterion + 2-oxoglutarate in the intracellular. L-Valine:2-oxoglutarate aminotransferase (EC 2.6.1.42, 2.6.1.6), encoded by Rpdx1_4587 or MetaCyc_GHQR_4638_MONOMER.
- 2-oxoglutarate + L-isoleucine zwitterion <=> (S)-3-methyl-2-oxovalerate + L-glutamate in the intracellular. L-Isoleucine:2-oxoglutarate aminotransferase (EC 2.6.1.42, 2.6.1.67), encoded by Rpdx1_4587 or MetaCyc_GHQR_4638_MONOMER.
- H2O + L-isoleucine zwitterion + dioxygen <=> NH4(+) + hydrogen peroxide + (S)-3-methyl-2-oxovalerate in the intracellular. L-Isoleucine:oxygen oxidoreductase (deaminating) (EC 1.4.3.2), encoded by Rpdx1_4587.
- H(+) + NADH(2-) + NH4(+) + 4-methyl-2-oxopentanoate <=> L-leucine zwitterion + H2O + NAD(+) in the intracellular. L-leucine:NAD+ oxidoreductase (deaminating) (EC 1.4.1.9), encoded by Rpdx1_4587.
- 4-methyl-2-oxopentanoate + L-glutamate <=> L-leucine zwitterion + 2-oxoglutarate in the intracellular. L-Leucine:2-oxoglutarate aminotransferase (EC 2.6.1.42, 2.6.1.6, 2.6.1.67), encoded by Rpdx1_4587 or MetaCyc_GHQR_4638_MONOMER.
- H(+) + NADH(2-) + 2-methylacetoacetyl-CoA(4-) <=> (2S,3S)-3-hydroxy-2-methylbutanoyl-CoA(4-) + NAD(+) in the intracellular. (2S,3S)-3-hydroxy-2-methylbutanoyl-CoA:NAD+ oxidoreductase (EC 1.1.1.178, 1.1.1.35), encoded by Rpdx1_0979.
- H2O + 2-methylbut-2-enoyl-CoA <=> (2S,3S)-3-hydroxy-2-methylbutanoyl-CoA(4-) in the intracellular. (2S,3S)-3-Hydroxy-2-methylbutanoyl-CoA hydro-liase (EC 4.2.1.17), encoded by Rpdx1_0220 or Rpdx1_0979 or Rpdx1_1929 or Rpdx1_3713 or Rpdx1_4136 or Rpdx1_4210.
- H(+) + NADH(2-) + NH4(+) + 3-methyl-2-oxobutanoate <=> L-valine zwitterion + H2O + NAD(+) in the intracellular. L-Valine:NAD+ oxidoreductase(deaminating) (EC 1.4.1.23, 1.4.1.9), encoded by Rpdx1_4587.
- H(+) + CO(2) + reduced ferredoxin + isobutyryl-CoA <=> CoA + oxidized ferredoxin + 3-methyl-2-oxobutanoate in the intracellular. 3-methyl-2-oxobutanoate:ferredoxin oxidoreductase (decarboxylating;CoA-2-methylpropanoylating) (EC 1.2.7.7), encoded by MetaCyc_GHQR_2265_MONOMER or MetaCyc_GHQR_4263_MONOMER.
- H2O + 3-methylbut-2-enoyl-CoA <=> 3-hydroxyisovaleryl-CoA in the intracellular. 3-Hydroxyisopentyl-CoA hydro-lyase (EC 4.2.1.17), encoded by Rpdx1_0220 or Rpdx1_0979 or Rpdx1_1929 or Rpdx1_3713 or Rpdx1_4136 or Rpdx1_4210.
- H(+) + isovaleryl-CoA + FAD <=> H(+) + FADH2 + 3-methylbut-2-enoyl-CoA in the intracellular. 3-methylbutanoyl-CoA:(acceptor) 2,3-oxidoreductase (EC 1.3.8.4, 1.3.8.7, 1.3.99.10, 1.3.99.3), encoded by Rpdx1_3909.
- succinyl-CoA(5-) <=> (R)-methylmalonyl-CoA(5-) in the intracellular. (R)-Methylmalonyl-CoA CoA-carbonylmutase (EC 5.4.99.2), encoded by Rpdx1_3688 or Rpdx1_3690.
- (R)-methylmalonyl-CoA(5-) <=> (S)-methylmalonyl-CoA(5-) in the intracellular. Methylmalonyl-CoA epimerase (EC 5.1.99.1), encoded by Rpdx1_2569.
- H2O + methacrylyl-CoA <=> (S)-3-hydroxyisobutyryl-CoA in the intracellular. (S)-3-Hydroxyisobutyryl-CoA hydro-lyase (EC 4.2.1.17), encoded by Rpdx1_0220 or Rpdx1_0979 or Rpdx1_1929 or Rpdx1_3713 or Rpdx1_4136 or Rpdx1_4210.

Genes: Rpdx1_0453, Rpdx1_2640, Rpdx1_0449, Rpdx1_0450, Rpdx1_4214, Rpdx1_4215, Rpdx1_4216, Rpdx1_1426, Rpdx1_1427, Rpdx1_2636, Rpdx1_2637, Rpdx1_2639, Rpdx1_0561, Rpdx1_0977, Rpdx1_1635, Rpdx1_1908, Rpdx1_2237, Rpdx1_3601, Rpdx1_3775, Rpdx1_3821, Rpdx1_4564, Rpdx1_2925, MetaCyc_GHQR_2964_MONOMER, Rpdx1_4367, Rpdx1_4368, Rpdx1_2926, Rpdx1_2927, Rpdx1_0220, Rpdx1_0979, Rpdx1_1929, Rpdx1_3713, Rpdx1_4136, Rpdx1_4210, Rpdx1_3909, Rpdx1_4587, MetaCyc_GHQR_4638_MONOMER, MetaCyc_GHQR_1953_MONOMER, Rpdx1_3688, Rpdx1_3690, Rpdx1_2569, Rpdx1_2227, Rpdx1_2252, Rpdx1_1925, Rpdx1_1349, MetaCyc_GHQR_2265_MONOMER, MetaCyc_GHQR_4263_MONOMER

Subsystem: Valine, leucine and isoleucine degradation